Transport, periplasmatic in Escherichia coli 2860650 (part 6 of 6)
Subsystem of AGORA2 Escherichia coli 2860650, a genome-scale metabolic model of Escherichia coli 2860650, version 2.01. It holds 1158 reactions.

reaction | equation | compartment | EC | gene rule | PMID
SCH_57871_GLCtex: SCH 57871 Glucuronide diffusion extracellular to periplasm | SCH 57871 Glucuronide [extracellular space] <-> SCH 57871 Glucuronide [periplasm] | several | - | - | -
SCH_57871_GLCt2pp: Glucuronate transport in via proton symport SCH 57871 Glucuronide, periplasmatic | H+ [periplasm] + SCH 57871 Glucuronide [periplasm] -> H+ [cytosol] + SCH 57871 Glucuronide [cytosol] | several | - | - | -
SCH_57871tepp: beta-glucuronidase reaction product export SCH 57871, periplasmatic | SCH 57871 [cytosol] -> SCH 57871 [periplasm] | several | - | - | -
SCH_57871tex: SCH 57871 diffusion extracellular to periplasm | SCH 57871 [extracellular space] <-> SCH 57871 [periplasm] | several | - | - | -
SELNItex: selenite diffusion extracellular to periplasm | selenite [extracellular space] <-> selenite [periplasm] | several | - | - | -
SELtex: selenate diffusion extracellular to periplasm | selenate [extracellular space] <-> selenate [periplasm] | several | - | - | -
SER_Dtex: D-serine diffusion extracellular to periplasm | D-serine [extracellular space] <-> D-serine [periplasm] | several | - | - | -
DSERt2rpp: d_Serine transport via proton symport, periplasmatic | H+ [periplasm] + D-serine [periplasm] <-> H+ [cytosol] + D-serine [cytosol] | several | - | - | -
SER_Ltex: L-serine diffusion extracellular to periplasm | L-serine [extracellular space] <-> L-serine [periplasm] | several | - | - | -
r2471pp: Major Facilitator (Mfs) Tcdb:2.A.18.8.1, periplasmatic | H+ [periplasm] + L-serine [periplasm] -> H+ [cytosol] + L-serine [cytosol] | several | - | - | -
r2526pp: Major Facilitator (Mfs) Tcdb:2.A.1.44.1, periplasmatic | L-serine [periplasm] <-> L-serine [cytosol] | several | - | - | -
SFND_1689_GLCtex: Nw 1689 Acyl Glucuronide diffusion extracellular to periplasm | Nw 1689 Acyl Glucuronide [extracellular space] <-> Nw 1689 Acyl Glucuronide [periplasm] | several | - | - | -
SFND_1689_GLCt2pp: Glucuronate transport in via proton symport Nw 1689 Acyl Glucuronide, periplasmatic | H+ [periplasm] + Nw 1689 Acyl Glucuronide [periplasm] -> H+ [cytosol] + Nw 1689 Acyl Glucuronide [cytosol] | several | - | - | -
SFND_1689tepp: beta-glucuronidase reaction product export Nw 1689 (N-Dealkylated Safinamide), periplasmatic | Nw 1689 (N-Dealkylated Safinamide) [cytosol] -> Nw 1689 (N-Dealkylated Safinamide) [periplasm] | several | - | - | -
SFND_1689tex: Nw 1689 (N-Dealkylated Safinamide) diffusion extracellular to periplasm | Nw 1689 (N-Dealkylated Safinamide) [extracellular space] <-> Nw 1689 (N-Dealkylated Safinamide) [periplasm] | several | - | - | -
SFTZ_GLCtex: Sulfathiazole Glucuronide diffusion extracellular to periplasm | Sulfathiazole Glucuronide [extracellular space] <-> Sulfathiazole Glucuronide [periplasm] | several | - | - | -
SFTZ_GLCt2pp: Glucuronate transport in via proton symport Sulfathiazole Glucuronide, periplasmatic | H+ [periplasm] + Sulfathiazole Glucuronide [periplasm] -> H+ [cytosol] + Sulfathiazole Glucuronide [cytosol] | several | - | - | -
SFTZtepp: beta-glucuronidase reaction product export Sulfathiazole, periplasmatic | Sulfathiazole [cytosol] -> Sulfathiazole [periplasm] | several | - | - | -
SFTZtex: Sulfathiazole diffusion extracellular to periplasm | Sulfathiazole [extracellular space] <-> Sulfathiazole [periplasm] | several | - | - | -
SHEMEtex: Siroheme diffusion extracellular to periplasm | Siroheme [extracellular space] <-> Siroheme [periplasm] | several | - | - | -
SHEMEabcpp: Siroheme transport via ABC system, periplasmatic | ATP [cytosol] + H2O [cytosol] + Siroheme [periplasm] -> ADP [cytosol] + H+ [cytosol] + phosphate [cytosol] + Siroheme [cytosol] | several | - | - | -
SIMVGLUCtex: simvastatin-acyl-glucuronide diffusion extracellular to periplasm | simvastatin-acyl-glucuronide [extracellular space] <-> simvastatin-acyl-glucuronide [periplasm] | several | - | - | -
SIMVGLUCt2pp: Glucuronate transport in via proton symport simvastatin-acyl-glucuronide, periplasmatic | H+ [periplasm] + simvastatin-acyl-glucuronide [periplasm] -> H+ [cytosol] + simvastatin-acyl-glucuronide [cytosol] | several | - | - | -
SMAP_GLCtex: 2-Sulfamoylacetylphenol Glucuronide diffusion extracellular to periplasm | 2-Sulfamoylacetylphenol Glucuronide [extracellular space] <-> 2-Sulfamoylacetylphenol Glucuronide [periplasm] | several | - | - | -
SMAP_GLCt2pp: Glucuronate transport in via proton symport 2-Sulfamoylacetylphenol Glucuronide, periplasmatic | H+ [periplasm] + 2-Sulfamoylacetylphenol Glucuronide [periplasm] -> H+ [cytosol] + 2-Sulfamoylacetylphenol Glucuronide [cytosol] | several | - | - | -
SMAPtepp: beta-glucuronidase reaction product export 2-Sulfamoylacetylphenol, periplasmatic | 2-Sulfamoylacetylphenol [cytosol] -> 2-Sulfamoylacetylphenol [periplasm] | several | - | - | -
SMAPtex: 2-Sulfamoylacetylphenol diffusion extracellular to periplasm | 2-Sulfamoylacetylphenol [extracellular space] <-> 2-Sulfamoylacetylphenol [periplasm] | several | - | - | -
SMVACIDtepp: beta-glucuronidase reaction product export simvastatin dihydroxy acid form, periplasmatic | simvastatin dihydroxy acid form [cytosol] -> simvastatin dihydroxy acid form [periplasm] | several | - | - | -
SMVACIDtex: simvastatin dihydroxy acid form diffusion extracellular to periplasm | simvastatin dihydroxy acid form [extracellular space] <-> simvastatin dihydroxy acid form [periplasm] | several | - | - | -
SN38Gtex: SN38 glucuronide diffusion extracellular to periplasm | SN38 glucuronide [extracellular space] <-> SN38 glucuronide [periplasm] | several | - | - | -
SN38Gt2pp: Glucuronate transport in via proton symport SN38 glucuronide, periplasmatic | H+ [periplasm] + SN38 glucuronide [periplasm] -> H+ [cytosol] + SN38 glucuronide [cytosol] | several | - | - | -
SN38tepp: beta-glucuronidase reaction product export SN-38 (active metabolite of irinotecan), periplasmatic | SN-38 [cytosol] -> SN-38 [periplasm] | several | - | - | -
SN38tex: SN-38 diffusion extracellular to periplasm | SN-38 [extracellular space] <-> SN-38 [periplasm] | several | - | - | -
SO4tex: sulfate diffusion extracellular to periplasm | sulfate [extracellular space] <-> sulfate [periplasm] | several | - | - | -
SO4t2pp: sulfate transport in via proton symport, periplasmatic | H+ [periplasm] + sulfate [periplasm] <-> H+ [cytosol] + sulfate [cytosol] | several | - | - | -
SULabcpp: sulfate transport via ABC system, periplasmatic | ATP [cytosol] + H2O [cytosol] + sulfate [periplasm] -> ADP [cytosol] + H+ [cytosol] + phosphate [cytosol] + sulfate [cytosol] | several | 3.6.3.25 | - | -
SPMDtex: Spermidine diffusion extracellular to periplasm | Spermidine [extracellular space] <-> Spermidine [periplasm] | several | - | - | -
SPMDabcpp: spermidine transport via ABC system, periplasmatic | ATP [cytosol] + H2O [cytosol] + Spermidine [periplasm] -> ADP [cytosol] + H+ [cytosol] + phosphate [cytosol] + Spermidine [cytosol] | several | 3.6.3.31 | - | -
SPZ_GLCtex: Sulfinpyrazone Glucuronide diffusion extracellular to periplasm | Sulfinpyrazone Glucuronide [extracellular space] <-> Sulfinpyrazone Glucuronide [periplasm] | several | - | - | -
SPZ_GLCt2pp: Glucuronate transport in via proton symport Sulfinpyrazone Glucuronide, periplasmatic | H+ [periplasm] + Sulfinpyrazone Glucuronide [periplasm] -> H+ [cytosol] + Sulfinpyrazone Glucuronide [cytosol] | several | - | - | -
SPZ_SFN_GLCtex: Sulfinpyrazone Sulfone Glucuronide diffusion extracellular to periplasm | Sulfinpyrazone Sulfone Glucuronide [extracellular space] <-> Sulfinpyrazone Sulfone Glucuronide [periplasm] | several | - | - | -
SPZ_SFN_GLCt2pp: Glucuronate transport in via proton symport Sulfinpyrazone Sulfone Glucuronide, periplasmatic | H+ [periplasm] + Sulfinpyrazone Sulfone Glucuronide [periplasm] -> H+ [cytosol] + Sulfinpyrazone Sulfone Glucuronide [cytosol] | several | - | - | -
SPZ_SFNtepp: beta-glucuronidase reaction product export Sulfinpyrazone Sulfone, periplasmatic | Sulfinpyrazone Sulfone [cytosol] -> Sulfinpyrazone Sulfone [periplasm] | several | - | - | -
SPZ_SFNtex: Sulfinpyrazone Sulfone diffusion extracellular to periplasm | Sulfinpyrazone Sulfone [extracellular space] <-> Sulfinpyrazone Sulfone [periplasm] | several | - | - | -
SPZtepp: beta-glucuronidase reaction product export Sulfinpyrazone, periplasmatic | Sulfinpyrazone [cytosol] -> Sulfinpyrazone [periplasm] | several | - | - | -
SPZtex: Sulfinpyrazone diffusion extracellular to periplasm | Sulfinpyrazone [extracellular space] <-> Sulfinpyrazone [periplasm] | several | - | - | -
STG_M3tex: Sitagliptin M3 (Ether Glucuronide Conjugate Of A Hydroxylated Derivative) diffusion extracellular to periplasm | Sitagliptin M3 (Ether Glucuronide Conjugate Of A Hydroxylated Derivative) [extracellular space] <-> Sitagliptin M3 (Ether Glucuronide Conjugate Of A Hydroxylated Derivative) [periplasm] | several | - | - | -
STG_M3t2pp: Glucuronate transport in via proton symport Sitagliptin M3 (Ether Glucuronide Conjugate Of A Hydroxylated Derivative), periplasm... <Preview truncated at 128 characters> | H+ [periplasm] + Sitagliptin M3 (Ether Glucuronide Conjugate Of A Hydroxylated Derivative) [periplasm] -> H+ [cytosol] + Sitagliptin M3 (Ether Glucuronide Conjugate Of A Hydroxylated Derivative) [cytosol] | several | - | - | -
STG_M4tex: Sitagliptin M4 (N-Carbomyl Glucuronide Conjugate) diffusion extracellular to periplasm | Sitagliptin M4 (N-Carbomyl Glucuronide Conjugate) [extracellular space] <-> Sitagliptin M4 (N-Carbomyl Glucuronide Conjugate) [periplasm] | several | - | - | -
STG_M4t2pp: Glucuronate transport in via proton symport Sitagliptin M4 (N-Carbomyl Glucuronide Conjugate), periplasmatic | H+ [periplasm] + Sitagliptin M4 (N-Carbomyl Glucuronide Conjugate) [periplasm] -> H+ [cytosol] + Sitagliptin M4 (N-Carbomyl Glucuronide Conjugate) [cytosol] | several | - | - | -
STGtepp: beta-glucuronidase reaction product export Sitagliptin, periplasmatic | Sitagliptin [cytosol] -> Sitagliptin [periplasm] | several | - | - | -
STGtex: Sitagliptin diffusion extracellular to periplasm | Sitagliptin [extracellular space] <-> Sitagliptin [periplasm] | several | - | - | -
STYStex: Stachyose diffusion extracellular to periplasm | Stachyose [extracellular space] <-> Stachyose [periplasm] | several | - | - | -
STYSabcpp: stachyose transport via ABC system (import), periplasmatic | ATP [cytosol] + H2O [cytosol] + Stachyose [periplasm] -> ADP [cytosol] + H+ [cytosol] + phosphate [cytosol] + Stachyose [cytosol] | several | - | - | -
SUCRtex: Sucrose diffusion extracellular to periplasm | Sucrose [extracellular space] <-> Sucrose [periplasm] | several | - | - | -
SUCptspp: sucrose transport via PEP:Pyr PTS, periplasmatic | Phosphoenolpyruvate [cytosol] + Sucrose [periplasm] -> Pyruvate [cytosol] + Sucrose 6-phosphate [cytosol] | several | - | - | -
SULFACtex: sulfoacetate diffusion extracellular to periplasm | sulfoacetate [extracellular space] <-> sulfoacetate [periplasm] | several | - | - | -
SULFACabcpp: sulfoacetate transport via ABC system, periplasmatic | ATP [cytosol] + H2O [cytosol] + sulfoacetate [periplasm] -> ADP [cytosol] + H+ [cytosol] + phosphate [cytosol] + sulfoacetate [cytosol] | several | - | - | -
S_4OH_WARF_GLCtex: S-4-Hydroxywarfarin Glucuronate diffusion extracellular to periplasm | S-4-Hydroxywarfarin Glucuronate [extracellular space] <-> S-4-Hydroxywarfarin Glucuronate [periplasm] | several | - | - | -
S_4OH_WARF_GLCt2pp: Glucuronate transport in via proton symport S-4-Hydroxywarfarin Glucuronate, periplasmatic | S-4-Hydroxywarfarin Glucuronate [periplasm] + H+ [periplasm] -> S-4-Hydroxywarfarin Glucuronate [cytosol] + H+ [cytosol] | several | - | - | -
S_4OH_WARFtepp: beta-glucuronidase reaction product export S-4-Hydroxywarfarin, periplasmatic | S-4-Hydroxywarfarin [cytosol] -> S-4-Hydroxywarfarin [periplasm] | several | - | - | -
S_4OH_WARFtex: S-4-Hydroxywarfarin diffusion extracellular to periplasm | S-4-Hydroxywarfarin [extracellular space] <-> S-4-Hydroxywarfarin [periplasm] | several | - | - | -
S_6OH_WARF_GLCtex: S-6-Hydroxywarfarin Glucuronate diffusion extracellular to periplasm | S-6-Hydroxywarfarin Glucuronate [extracellular space] <-> S-6-Hydroxywarfarin Glucuronate [periplasm] | several | - | - | -
S_6OH_WARF_GLCt2pp: Glucuronate transport in via proton symport S-6-Hydroxywarfarin Glucuronate, periplasmatic | S-6-Hydroxywarfarin Glucuronate [periplasm] + H+ [periplasm] -> S-6-Hydroxywarfarin Glucuronate [cytosol] + H+ [cytosol] | several | - | - | -
S_6OH_WARFtepp: beta-glucuronidase reaction product export S-6-Hydroxywarfarin, periplasmatic | S-6-Hydroxywarfarin [cytosol] -> S-6-Hydroxywarfarin [periplasm] | several | - | - | -
S_6OH_WARFtex: S-6-Hydroxywarfarin diffusion extracellular to periplasm | S-6-Hydroxywarfarin [extracellular space] <-> S-6-Hydroxywarfarin [periplasm] | several | - | - | -
TAGURtex: D-Tagaturonate diffusion extracellular to periplasm | D-Tagaturonate [extracellular space] <-> D-Tagaturonate [periplasm] | several | - | - | -
TAGURabcpp: D-Tagaturonate transport via ABC system, periplasmatic | ATP [cytosol] + H2O [cytosol] + D-Tagaturonate [periplasm] -> ADP [cytosol] + H+ [cytosol] + phosphate [cytosol] + D-Tagaturonate [cytosol] | several | - | - | -
TATtex: N-(2-Methyl-3-Chlorophenyl)-Anthranilic Acid diffusion extracellular to periplasm | N-(2-Methyl-3-Chlorophenyl)-Anthranilic Acid [extracellular space] <-> N-(2-Methyl-3-Chlorophenyl)-Anthranilic Acid [periplasm] | several | - | - | -
TATt2pp: Glucuronate transport in via proton symport N-(2-Methyl-3-Chlorophenyl)-Anthranilic Acid, periplasmatic | H+ [periplasm] + N-(2-Methyl-3-Chlorophenyl)-Anthranilic Acid [periplasm] -> H+ [cytosol] + N-(2-Methyl-3-Chlorophenyl)-Anthranilic Acid [cytosol] | several | - | - | -
TAURtex: Taurine diffusion extracellular to periplasm | Taurine [extracellular space] <-> Taurine [periplasm] | several | - | - | -
TAURabcpp: taurine transport via ABC system, periplasmatic | ATP [cytosol] + H2O [cytosol] + Taurine [periplasm] -> ADP [cytosol] + H+ [cytosol] + phosphate [cytosol] + Taurine [cytosol] | several | 3.6.3.36 | - | -
TCHOLAtex: Taurocholate diffusion extracellular to periplasm | taurocholate [extracellular space] <-> taurocholate [periplasm] | several | - | - | -
TDCHOLAtex: taurochenodeoxycholate diffusion extracellular to periplasm | taurochenodeoxycholate [extracellular space] <-> taurochenodeoxycholate [periplasm] | several | - | - | -
TDECHOLAtex: Taurodeoxycholic acid diffusion extracellular to periplasm | Taurodeoxycholic acid [extracellular space] <-> Taurodeoxycholic acid [periplasm] | several | - | - | -
TGZ_GLCtex: Troglitazone Glucuronide diffusion extracellular to periplasm | Troglitazone Glucuronide [extracellular space] <-> Troglitazone Glucuronide [periplasm] | several | - | - | -
TGZ_GLCt2pp: Glucuronate transport in via proton symport Troglitazone Glucuronide, periplasmatic | H+ [periplasm] + Troglitazone Glucuronide [periplasm] -> H+ [cytosol] + Troglitazone Glucuronide [cytosol] | several | - | - | -
TGZtepp: beta-glucuronidase reaction product export Troglitazone, periplasmatic | Troglitazone [cytosol] -> Troglitazone [periplasm] | several | - | - | -
TGZtex: Troglitazone diffusion extracellular to periplasm | Troglitazone [extracellular space] <-> Troglitazone [periplasm] | several | - | - | -
THFtepp: Tetrahydrofolate secretion, periplasmatic | 5,6,7,8-Tetrahydrofolate [cytosol] -> 5,6,7,8-Tetrahydrofolate [periplasm] | several | - | - | -
THFtex: 5,6,7,8-Tetrahydrofolate diffusion extracellular to periplasm | 5,6,7,8-Tetrahydrofolate [extracellular space] <-> 5,6,7,8-Tetrahydrofolate [periplasm] | several | - | - | -
THMtex: Thiamin diffusion extracellular to periplasm | Thiamin [extracellular space] <-> Thiamin [periplasm] | several | - | - | -
THMabcpp: thiamine transport via ABC system, periplasmatic | ATP [cytosol] + H2O [cytosol] + Thiamin [periplasm] -> ADP [cytosol] + H+ [cytosol] + phosphate [cytosol] + Thiamin [cytosol] | several | - | - | -
THMtepp: Thiamine export via diffusion, periplasmatic | Thiamin [cytosol] -> Thiamin [periplasm] | several | - | - | -
THR_Ltex: L-threonine diffusion extracellular to periplasm | L-threonine [extracellular space] <-> L-threonine [periplasm] | several | - | - | -
THRt2rpp: L-threonine reversible transport via proton symport, periplasmatic | H+ [periplasm] + L-threonine [periplasm] <-> H+ [cytosol] + L-threonine [cytosol] | several | - | - | -
THSACMPtepp: beta-glucuronidase reaction product export thiomethyl-sulphoxide-conjugate-acetaminophen, periplasmatic | thiomethyl-sulphoxide-conjugate-acetaminophen [cytosol] -> thiomethyl-sulphoxide-conjugate-acetaminophen [periplasm] | several | - | - | -
THSACMPtex: thiomethyl-sulphoxide-conjugate-acetaminophen diffusion extracellular to periplasm | thiomethyl-sulphoxide-conjugate-acetaminophen [extracellular space] <-> thiomethyl-sulphoxide-conjugate-acetaminophen [periplasm] | several | - | - | -
THYMDtex: Thymidine diffusion extracellular to periplasm | Thymidine [extracellular space] <-> Thymidine [periplasm] | several | - | - | -
THMDt2rpp: Thymidine Transport in via Proton Symport Reversible, periplasmatic | H+ [periplasm] + Thymidine [periplasm] <-> H+ [cytosol] + Thymidine [cytosol] | several | - | - | -
THMDt4pp: Thymidine Transport in via Sodium Symport, periplasmatic | Sodium [periplasm] + Thymidine [periplasm] -> Sodium [cytosol] + Thymidine [cytosol] | several | - | - | -
TLF_A_1Atepp: beta-glucuronidase reaction product export Tolfenamic Acid 1A, periplasmatic | Tolfenamic Acid 1A [cytosol] -> Tolfenamic Acid 1A [periplasm] | several | - | - | -
TLF_A_1Atex: Tolfenamic Acid 1A diffusion extracellular to periplasm | Tolfenamic Acid 1A [extracellular space] <-> Tolfenamic Acid 1A [periplasm] | several | - | - | -
TLF_A_1Btepp: beta-glucuronidase reaction product export Tolfenamic Acid 1B, periplasmatic | Tolfenamic Acid 1B [cytosol] -> Tolfenamic Acid 1B [periplasm] | several | - | - | -
TLF_A_1Btex: Tolfenamic Acid 1B diffusion extracellular to periplasm | Tolfenamic Acid 1B [extracellular space] <-> Tolfenamic Acid 1B [periplasm] | several | - | - | -
TLF_A_1Xtepp: beta-glucuronidase reaction product export Tolfenamic Acid 1X, periplasmatic | Tolfenamic Acid 1X [cytosol] -> Tolfenamic Acid 1X [periplasm] | several | - | - | -
TLF_A_1Xtex: Tolfenamic Acid 1X diffusion extracellular to periplasm | Tolfenamic Acid 1X [extracellular space] <-> Tolfenamic Acid 1X [periplasm] | several | - | - | -
TLF_A_2Atepp: beta-glucuronidase reaction product export Tolfenamic Acid 2A, periplasmatic | Tolfenamic Acid 2A [cytosol] -> Tolfenamic Acid 2A [periplasm] | several | - | - | -
TLF_A_2Atex: Tolfenamic Acid 2A diffusion extracellular to periplasm | Tolfenamic Acid 2A [extracellular space] <-> Tolfenamic Acid 2A [periplasm] | several | - | - | -
TLF_A_2tepp: beta-glucuronidase reaction product export Tolfenamic Acid 2, periplasmatic | Tolfenamic Acid 2 [cytosol] -> Tolfenamic Acid 2 [periplasm] | several | - | - | -
TLF_A_2tex: Tolfenamic Acid 2 diffusion extracellular to periplasm | Tolfenamic Acid 2 [extracellular space] <-> Tolfenamic Acid 2 [periplasm] | several | - | - | -
TLF_A_3tepp: beta-glucuronidase reaction product export Tolfenamic Acid 3, periplasmatic | Tolfenamic Acid 3 [cytosol] -> Tolfenamic Acid 3 [periplasm] | several | - | - | -
TLF_A_3tex: Tolfenamic Acid 3 diffusion extracellular to periplasm | Tolfenamic Acid 3 [extracellular space] <-> Tolfenamic Acid 3 [periplasm] | several | - | - | -
TLF_A_4tepp: beta-glucuronidase reaction product export Tolfenamic Acid 4, periplasmatic | Tolfenamic Acid 4 [cytosol] -> Tolfenamic Acid 4 [periplasm] | several | - | - | -
TLF_A_4tex: Tolfenamic Acid 4 diffusion extracellular to periplasm | Tolfenamic Acid 4 [extracellular space] <-> Tolfenamic Acid 4 [periplasm] | several | - | - | -
TLF_A_M1tex: N-(2-Hydroxymethyl-3-Chlorophenyl)-Anthranilic Acid  diffusion extracellular to periplasm | N-(2-Hydroxymethyl-3-Chlorophenyl)-Anthranilic Acid [extracellular space] <-> N-(2-Hydroxymethyl-3-Chlorophenyl)-Anthranilic Acid [periplasm] | several | - | - | -
TLF_A_M1t2pp: Glucuronate transport in via proton symport N-(2-Hydroxymethyl-3-Chlorophenyl)-Anthranilic Acid, periplasmatic | H+ [periplasm] + N-(2-Hydroxymethyl-3-Chlorophenyl)-Anthranilic Acid [periplasm] -> H+ [cytosol] + N-(2-Hydroxymethyl-3-Chlorophenyl)-Anthranilic Acid [cytosol] | several | - | - | -
TLF_A_M2tex: N-(2-Hydroxymethyl-3-Chloro-4-Hydroxyphenyl)-Anthranilic Acid  diffusion extracellular to periplasm | N-(2-Hydroxymethyl-3-Chloro-4-Hydroxyphenyl)-Anthranilic Acid [extracellular space] <-> N-(2-Hydroxymethyl-3-Chloro-4-Hydroxyphenyl)-Anthranilic Acid [periplasm] | several | - | - | -
TLF_A_M2t2pp: Glucuronate transport in via proton symport N-(2-Hydroxymethyl-3-Chloro-4-Hydroxyphenyl)-Anthranilic Acid, periplasmatic | H+ [periplasm] + N-(2-Hydroxymethyl-3-Chloro-4-Hydroxyphenyl)-Anthranilic Acid [periplasm] -> H+ [cytosol] + N-(2-Hydroxymethyl-3-Chloro-4-Hydroxyphenyl)-Anthranilic Acid [cytosol] | several | - | - | -
TLF_A_M3tex: N-(2-Formyl-3-Chlorophenyl) Anthranilic Acid  diffusion extracellular to periplasm | N-(2-Formyl-3-Chlorophenyl) Anthranilic Acid [extracellular space] <-> N-(2-Formyl-3-Chlorophenyl) Anthranilic Acid [periplasm] | several | - | - | -
TLF_A_M3t2pp: Glucuronate transport in via proton symport N-(2-Formyl-3-Chlorophenyl) Anthranilic Acid, periplasmatic | H+ [periplasm] + N-(2-Formyl-3-Chlorophenyl) Anthranilic Acid [periplasm] -> H+ [cytosol] + N-(2-Formyl-3-Chlorophenyl) Anthranilic Acid [cytosol] | several | - | - | -
TLF_A_M4Atex: Tolfenamic Acid M4A diffusion extracellular to periplasm | Tolfenamic Acid M4A [extracellular space] <-> Tolfenamic Acid M4A [periplasm] | several | - | - | -
TLF_A_M4At2pp: Glucuronate transport in via proton symport Tolfenamic Acid M4A, periplasmatic | H+ [periplasm] + Tolfenamic Acid M4A [periplasm] -> H+ [cytosol] + Tolfenamic Acid M4A [cytosol] | several | - | - | -
TLF_A_M4tex: N-(2-Methyl-3- Chloro-4-Hydroxyphenyl)-Anthranilic Acid  diffusion extracellular to periplasm | N-(2-Methyl-3- Chloro-4-Hydroxyphenyl)-Anthranilic Acid [extracellular space] <-> N-(2-Methyl-3- Chloro-4-Hydroxyphenyl)-Anthranilic Acid [periplasm] | several | - | - | -
TLF_A_M4t2pp: Glucuronate transport in via proton symport N-(2-Methyl-3- Chloro-4-Hydroxyphenyl)-Anthranilic Acid, periplasmatic | H+ [periplasm] + N-(2-Methyl-3- Chloro-4-Hydroxyphenyl)-Anthranilic Acid [periplasm] -> H+ [cytosol] + N-(2-Methyl-3- Chloro-4-Hydroxyphenyl)-Anthranilic Acid [cytosol] | several | - | - | -
TLF_A_M5Atex: Tolfenamic Acid M5A diffusion extracellular to periplasm | Tolfenamic Acid M5A [extracellular space] <-> Tolfenamic Acid M5A [periplasm] | several | - | - | -
TLF_A_M5At2pp: Glucuronate transport in via proton symport Tolfenamic Acid M5A, periplasmatic | H+ [periplasm] + Tolfenamic Acid M5A [periplasm] -> H+ [cytosol] + Tolfenamic Acid M5A [cytosol] | several | - | - | -
TLF_A_M5Btex: Tolfenamic Acid M5B diffusion extracellular to periplasm | Tolfenamic Acid M5B [extracellular space] <-> Tolfenamic Acid M5B [periplasm] | several | - | - | -
TLF_A_M5Bt2pp: Glucuronate transport in via proton symport Tolfenamic Acid M5B, periplasmatic | H+ [periplasm] + Tolfenamic Acid M5B [periplasm] -> H+ [cytosol] + Tolfenamic Acid M5B [cytosol] | several | - | - | -
TLF_A_M5tex: N-(2-Methyl-3-Chloro-5-Hydroxyphenyl)-Anthranilic Acid  diffusion extracellular to periplasm | N-(2-Methyl-3-Chloro-5-Hydroxyphenyl)-Anthranilic Acid [extracellular space] <-> N-(2-Methyl-3-Chloro-5-Hydroxyphenyl)-Anthranilic Acid [periplasm] | several | - | - | -
TLF_A_M5t2pp: Glucuronate transport in via proton symport N-(2-Methyl-3-Chloro-5-Hydroxyphenyl)-Anthranilic Acid, periplasmatic | H+ [periplasm] + N-(2-Methyl-3-Chloro-5-Hydroxyphenyl)-Anthranilic Acid [periplasm] -> H+ [cytosol] + N-(2-Methyl-3-Chloro-5-Hydroxyphenyl)-Anthranilic Acid [cytosol] | several | - | - | -
TLF_A_M5tepp: beta-glucuronidase reaction product export N-(2-Methyl-3-Chloro-5-Hydroxyphenyl)-Anthranilic Acid, periplasmatic | N-(2-Methyl-3-Chloro-5-Hydroxyphenyl)-Anthranilic Acid [cytosol] -> N-(2-Methyl-3-Chloro-5-Hydroxyphenyl)-Anthranilic Acid [periplasm] | several | - | - | -
TLF_A_M6tex: N-(2-Carboxy-3-Chlorophenyl)-Anthranilic Acid  diffusion extracellular to periplasm | N-(2-Carboxy-3-Chlorophenyl)-Anthranilic Acid [extracellular space] <-> N-(2-Carboxy-3-Chlorophenyl)-Anthranilic Acid [periplasm] | several | - | - | -
TLF_A_M6t2pp: Glucuronate transport in via proton symport N-(2-Carboxy-3-Chlorophenyl)-Anthranilic Acid, periplasmatic | H+ [periplasm] + N-(2-Carboxy-3-Chlorophenyl)-Anthranilic Acid [periplasm] -> H+ [cytosol] + N-(2-Carboxy-3-Chlorophenyl)-Anthranilic Acid [cytosol] | several | - | - | -
TLF_A_M9tex: N-(2-Methyl-3-Chloro-4-Metoxyphenyl)-Anthranilic Acid  diffusion extracellular to periplasm | N-(2-Methyl-3-Chloro-4-Metoxyphenyl)-Anthranilic Acid [extracellular space] <-> N-(2-Methyl-3-Chloro-4-Metoxyphenyl)-Anthranilic Acid [periplasm] | several | - | - | -
TLF_A_M9t2pp: Glucuronate transport in via proton symport N-(2-Methyl-3-Chloro-4-Metoxyphenyl)-Anthranilic Acid, periplasmatic | H+ [periplasm] + N-(2-Methyl-3-Chloro-4-Metoxyphenyl)-Anthranilic Acid [periplasm] -> H+ [cytosol] + N-(2-Methyl-3-Chloro-4-Metoxyphenyl)-Anthranilic Acid [cytosol] | several | - | - | -
TLF_Atepp: beta-glucuronidase reaction product export Tolfenamic Acid, periplasmatic | Tolfenamic Acid [cytosol] -> Tolfenamic Acid [periplasm] | several | - | - | -
TLF_Atex: Tolfenamic Acid diffusion extracellular to periplasm | Tolfenamic Acid [extracellular space] <-> Tolfenamic Acid [periplasm] | several | - | - | -
TLMS_GLCtex: Telmisartan Glucuronide diffusion extracellular to periplasm | Telmisartan Glucuronide [extracellular space] <-> Telmisartan Glucuronide [periplasm] | several | - | - | -
TLMS_GLCt2pp: Glucuronate transport in via proton symport Telmisartan Glucuronide, periplasmatic | H+ [periplasm] + Telmisartan Glucuronide [periplasm] -> H+ [cytosol] + Telmisartan Glucuronide [cytosol] | several | - | - | -
TLMStepp: beta-glucuronidase reaction product export Telmisartan, periplasmatic | Telmisartan [cytosol] -> Telmisartan [periplasm] | several | - | - | -
TLMStex: Telmisartan diffusion extracellular to periplasm | Telmisartan [extracellular space] <-> Telmisartan [periplasm] | several | - | - | -
TMACMPtepp: beta-glucuronidase reaction product export thiomethyl-conjugate-acetaminophen, periplasmatic | thiomethyl-conjugate-acetaminophen [cytosol] -> thiomethyl-conjugate-acetaminophen [periplasm] | several | - | - | -
TMACMPtex: thiomethyl-conjugate-acetaminophen diffusion extracellular to periplasm | thiomethyl-conjugate-acetaminophen [extracellular space] <-> thiomethyl-conjugate-acetaminophen [periplasm] | several | - | - | -
TMAOtex: Trimethylamine N-oxide diffusion extracellular to periplasm | Trimethylamine N-oxide [extracellular space] <-> Trimethylamine N-oxide [periplasm] | several | - | - | -
TMAtex: trimethylamine diffusion extracellular to periplasm | trimethylamine [extracellular space] <-> trimethylamine [periplasm] | several | - | - | -
TOLCP_AC_GLCtex: Tolcapone N-Acetyl Amino Glucuronide diffusion extracellular to periplasm | Tolcapone N-Acetyl Amino Glucuronide [extracellular space] <-> Tolcapone N-Acetyl Amino Glucuronide [periplasm] | several | - | - | -
TOLCP_AC_GLCt2pp: Glucuronate transport in via proton symport Tolcapone N-Acetyl Amino Glucuronide, periplasmatic | H+ [periplasm] + Tolcapone N-Acetyl Amino Glucuronide [periplasm] -> H+ [cytosol] + Tolcapone N-Acetyl Amino Glucuronide [cytosol] | several | - | - | -
TOLCP_ACtepp: beta-glucuronidase reaction product export Tolcapone N-Acetyl Amino Metabolite, periplasmatic | Tolcapone N-Acetyl Amino Metabolite [cytosol] -> Tolcapone N-Acetyl Amino Metabolite [periplasm] | several | - | - | -
TOLCP_ACtex: Tolcapone N-Acetyl Amino Metabolite diffusion extracellular to periplasm | Tolcapone N-Acetyl Amino Metabolite [extracellular space] <-> Tolcapone N-Acetyl Amino Metabolite [periplasm] | several | - | - | -
TOLCP_AM_GLCtex: Tolcapone Amine Glucuronide diffusion extracellular to periplasm | Tolcapone Amine Glucuronide [extracellular space] <-> Tolcapone Amine Glucuronide [periplasm] | several | - | - | -
TOLCP_AM_GLCt2pp: Glucuronate transport in via proton symport Tolcapone Amine Glucuronide, periplasmatic | H+ [periplasm] + Tolcapone Amine Glucuronide [periplasm] -> H+ [cytosol] + Tolcapone Amine Glucuronide [cytosol] | several | - | - | -
TOLCP_AMtepp: beta-glucuronidase reaction product export Tolcapone Amine Derivative, periplasmatic | Tolcapone Amine Derivative [cytosol] -> Tolcapone Amine Derivative [periplasm] | several | - | - | -
TOLCP_AMtex: Tolcapone Amine Derivative diffusion extracellular to periplasm | Tolcapone Amine Derivative [extracellular space] <-> Tolcapone Amine Derivative [periplasm] | several | - | - | -
TOLCP_GLCtex: Tolcapone 3-Beta-D-Glucuronide diffusion extracellular to periplasm | Tolcapone 3-Beta-D-Glucuronide [extracellular space] <-> Tolcapone 3-Beta-D-Glucuronide [periplasm] | several | - | - | -
TOLCP_GLCt2pp: Glucuronate transport in via proton symport Tolcapone 3-Beta-D-Glucuronide, periplasmatic | H+ [periplasm] + Tolcapone 3-Beta-D-Glucuronide [periplasm] -> H+ [cytosol] + Tolcapone 3-Beta-D-Glucuronide [cytosol] | several | - | - | -
TOLCPtepp: beta-glucuronidase reaction product export Tolcapone?Ñ?è, periplasmatic | Tolcapone [cytosol] -> Tolcapone [periplasm] | several | - | - | -
TOLCPtex: Tolcapone?Ñ?è diffusion extracellular to periplasm | Tolcapone [extracellular space] <-> Tolcapone [periplasm] | several | - | - | -
TPNOHtepp: beta-glucuronidase reaction product export Tempol Hydroxylamine, periplasmatic | Tempol Hydroxylamine [cytosol] -> Tempol Hydroxylamine [periplasm] | several | - | - | -
TPNOHtex: Tempol Hydroxylamine diffusion extracellular to periplasm | Tempol Hydroxylamine [extracellular space] <-> Tempol Hydroxylamine [periplasm] | several | - | - | -
TPNO_1GLC_4Gtex: Tempol 1-O-Glucuronide And 4-O-Glucoside diffusion extracellular to periplasm | Tempol 1-O-Glucuronide And 4-O-Glucoside [extracellular space] <-> Tempol 1-O-Glucuronide And 4-O-Glucoside [periplasm] | several | - | - | -
TPNO_1GLC_4Gt2pp: Glucuronate transport in via proton symport Tempol 1-O-Glucuronide And 4-O-Glucoside, periplasmatic | H+ [periplasm] + Tempol 1-O-Glucuronide And 4-O-Glucoside [periplasm] -> H+ [cytosol] + Tempol 1-O-Glucuronide And 4-O-Glucoside [cytosol] | several | - | - | -
TPNO_4GLCtex: Tempol 4-O-Glucuronide diffusion extracellular to periplasm | Tempol 4-O-Glucuronide [extracellular space] <-> Tempol 4-O-Glucuronide [periplasm] | several | - | - | -
TPNO_4GLCt2pp: Glucuronate transport in via proton symport Tempol 4-O-Glucuronide, periplasmatic | H+ [periplasm] + Tempol 4-O-Glucuronide [periplasm] -> H+ [cytosol] + Tempol 4-O-Glucuronide [cytosol] | several | - | - | -
TPNO_4Gtepp: beta-glucuronidase reaction product export Tempol 4-O-Glucoside, periplasmatic | Tempol 4-O-Glucoside [cytosol] -> Tempol 4-O-Glucoside [periplasm] | several | - | - | -
TPNO_4Gtex: Tempol 4-O-Glucoside diffusion extracellular to periplasm | Tempol 4-O-Glucoside [extracellular space] <-> Tempol 4-O-Glucoside [periplasm] | several | - | - | -
TREtex: Trehalose diffusion extracellular to periplasm | Trehalose [extracellular space] <-> Trehalose [periplasm] | several | - | - | -
TREptspp: trehalose transport via PEP:Pyr PTS, periplasmatic | Phosphoenolpyruvate [cytosol] + Trehalose [periplasm] -> Pyruvate [cytosol] + alpha,alpha-Trehalose 6-phosphate [cytosol] | several | 2.7.1.69 | - | -
TRP_Ltex: L-tryptophan diffusion extracellular to periplasm | L-tryptophan [extracellular space] <-> L-tryptophan [periplasm] | several | - | - | -
TRPt2rpp: L-tryptophan reversible transport via proton symport, periplasmatic | H+ [periplasm] + L-tryptophan [periplasm] <-> H+ [cytosol] + L-tryptophan [cytosol] | several | - | - | -
TSACMGLUCtex: thiomethyl-sulphoxide-acetaminophen-glucuronide diffusion extracellular to periplasm | thiomethyl-sulphoxide-acetaminophen-glucuronide [extracellular space] <-> thiomethyl-sulphoxide-acetaminophen-glucuronide [periplasm] | several | - | - | -
TSACMGLUCt2pp: Glucuronate transport in via proton symport thiomethyl-sulphoxide-acetaminophen-glucuronide, periplasmatic | H+ [periplasm] + thiomethyl-sulphoxide-acetaminophen-glucuronide [periplasm] -> H+ [cytosol] + thiomethyl-sulphoxide-acetaminophen-glucuronide [cytosol] | several | - | - | -
TSULtex: thiosulfate(2-) diffusion extracellular to periplasm | thiosulfate(2-) [extracellular space] <-> thiosulfate(2-) [periplasm] | several | - | - | -
TSULabcpp: thiosulfate transport via ABC system, periplasmatic | ATP [cytosol] + H2O [cytosol] + thiosulfate(2-) [periplasm] -> ADP [cytosol] + H+ [cytosol] + phosphate [cytosol] + thiosulfate(2-) [cytosol] | several | 3.6.3.25 | - | -
TTDCAtex: tetradecanoate (n-C14:0) diffusion extracellular to periplasm | tetradecanoate (n-C14:0) [extracellular space] <-> tetradecanoate (n-C14:0) [periplasm] | several | - | - | -
TTDCAt2pp: Tetradecanoate transport via proton symport, periplasmatic | H+ [periplasm] + tetradecanoate (n-C14:0) [periplasm] -> H+ [cytosol] + tetradecanoate (n-C14:0) [cytosol] | several | - | - | -
TYR_Ltex: L-tyrosine diffusion extracellular to periplasm | L-tyrosine [extracellular space] <-> L-tyrosine [periplasm] | several | - | - | -
TYRt2rpp: L-tyrosine reversible transport via proton symport, periplasmatic | H+ [periplasm] + L-tyrosine [periplasm] <-> H+ [cytosol] + L-tyrosine [cytosol] | several | - | - | -
URAtex: uracil diffusion extracellular to periplasm | uracil [extracellular space] <-> uracil [periplasm] | several | - | - | -
URAt2pp: uracil transport in via proton symport, periplasmatic | H+ [periplasm] + uracil [periplasm] -> H+ [cytosol] + uracil [cytosol] | several | - | - | -
URItex: Uridine diffusion extracellular to periplasm | Uridine [extracellular space] <-> Uridine [periplasm] | several | - | - | -
URIt2rpp: Uridine Transport in via Proton Symport Reversible, periplasmatic | H+ [periplasm] + Uridine [periplasm] <-> H+ [cytosol] + Uridine [cytosol] | several | - | - | -
URIt4pp: Uridine Transport in via Sodium Symport, periplasmatic | Sodium [periplasm] + Uridine [periplasm] -> Sodium [cytosol] + Uridine [cytosol] | several | - | - | -
VAL_Ltex: L-valine diffusion extracellular to periplasm | L-valine [extracellular space] <-> L-valine [periplasm] | several | - | - | -
VALabcpp: L-valine transport via ABC system, periplasmatic | ATP [cytosol] + H2O [cytosol] + L-valine [periplasm] -> ADP [cytosol] + H+ [cytosol] + phosphate [cytosol] + L-valine [cytosol] | several | - | - | -
VALt2rpp: L-valine reversible transport via proton symport, periplasmatic | H+ [periplasm] + L-valine [periplasm] <-> H+ [cytosol] + L-valine [cytosol] | several | - | - | -
XANtex: Xanthine diffusion extracellular to periplasm | Xanthine [extracellular space] <-> Xanthine [periplasm] | several | - | - | -
XANt2pp: xanthine transport in via proton symport, periplasmatic | H+ [periplasm] + Xanthine [periplasm] -> H+ [cytosol] + Xanthine [cytosol] | several | - | - | -
XYL_Dtex: aldehydo-D-xylose diffusion extracellular to periplasm | aldehydo-D-xylose [extracellular space] <-> aldehydo-D-xylose [periplasm] | several | - | - | -
XYLabcpp: D-xylose transport via ABC system, periplasmatic | ATP [cytosol] + H2O [cytosol] + aldehydo-D-xylose [periplasm] -> ADP [cytosol] + H+ [cytosol] + phosphate [cytosol] + aldehydo-D-xylose [cytosol] | several | - | - | -
XYLtpp: D-Xylose Reversible Transport, periplasmatic | aldehydo-D-xylose [periplasm] <-> aldehydo-D-xylose [cytosol] | several | - | - | -
ZN2tex: Zinc diffusion extracellular to periplasm | Zinc [extracellular space] <-> Zinc [periplasm] | several | - | - | -
ZNabcpp: zinc transport via ABC system, periplasmatic | ATP [cytosol] + H2O [cytosol] + Zinc [periplasm] -> ADP [cytosol] + H+ [cytosol] + phosphate [cytosol] + Zinc [cytosol] | several | 3.6.3.5 | - | -